# Degradation of aromatic compounds - Lactococcus lactis AI06
KEGG pathway llj01220
Organism: Lactococcus lactis AI06 (Prokaryotes > Bacteria > Bacilli > Lactococcus)
Derived from the reference map by orthology, which does not show that the pathway is active here.
Class: Pathway map

Microorganisms are known to be capable of degrading diverse chemical substances including man-made chemicals in the environment that are mostly aromatic compounds. This diagram illustrates combination patterns of reaction modules for biodegradation of aromatic compounds, consisting of three main types of ring dihydroxylation modules, followed by meta- or ortho-cleavage modules, together with an optional preprocessing module for converting methyl group to carboxyl group on the aromatic ring.

Reactions
  Catechol => 2-Hydroxymuconate semialdehyde. Catechol + Oxygen <=> 2-Hydroxymuconate semialdehyde (R00816, EC 1.13.11.2). Catalysed by catechol 2,3-dioxygenase: LG36_1441.
  2-Hydroxymuconate <=> gamma-Oxalocrotonate (R03966, EC 5.3.2.6). Catalysed by 4-oxalocrotonate tautomerase: xylH (LG36_0500).
  Acetaldehyde => Acetyl-CoA. Acetaldehyde + CoA + NAD+ <=> Acetyl-CoA + NADH + H+ (R00228, EC 1.2.1.10). Catalysed by acetaldehyde dehydrogenase / alcohol dehydrogenase: adhE (LG36_2089).
  4-Methylcatechol => 2-Hydroxy-5-methyl-cis,cis-muconic semialdehyde. 4-Methylcatechol + Oxygen <=> 2-Hydroxy-5-methyl-cis,cis-muconic semialdehyde (R05295, EC 1.13.11.2). Catalysed by catechol 2,3-dioxygenase: LG36_1441.
  2-Hydroxy-5-methyl-cis,cis-muconate <=> 2-Oxo-5-methyl-cis-muconate (R05389, EC 5.3.2.6). Catalysed by 4-oxalocrotonate tautomerase: xylH.
  2-Carboxy-2,5-dihydro-5-oxofuran-2-acetate => 2-Oxo-2,3-dihydrofuran-5-acetate. 2-Carboxy-2,5-dihydro-5-oxofuran-2-acetate <=> 2-Oxo-2,3-dihydrofuran-5-acetate + CO2 (R03470, EC 4.1.1.44). Catalysed by 4-carboxymuconolactone decarboxylase: yphJ (LG36_0836), pcaC (LG36_1914).
  2,3-Dihydroxytoluene => 2-Hydroxy-6-keto-2,4-heptadienoate. 2,3-Dihydroxytoluene + Oxygen <=> 2-Hydroxy-6-keto-2,4-heptadienoate (R04089, EC 1.13.11.2). Catalysed by catechol 2,3-dioxygenase: LG36_1441.
  3-Vinylcatechol => 2-Hydroxy-6-oxoocta-2,4,7-trienoate. 3-Vinylcatechol + Oxygen <=> 2-Hydroxy-6-oxoocta-2,4,7-trienoate (R05404, EC 1.13.11.2). Catalysed by catechol 2,3-dioxygenase: LG36_1441.
  1-Hydroxymethylnaphthalene => 1-Naphthaldehyde. 1-Hydroxymethylnaphthalene + NAD+ <=> 1-Naphthaldehyde + NADH + H+ (R06917, EC 1.1.1.1). Catalysed by acetaldehyde dehydrogenase / alcohol dehydrogenase: adhE; alcohol dehydrogenase, propanol-preferring: adhA (LG36_1764).
  (2-Naphthyl)methanol => 2-Naphthaldehyde. (2-Naphthyl)methanol + NAD+ <=> 2-Naphthaldehyde + NADH + H+ (R06927, EC 1.1.1.1). Catalysed by acetaldehyde dehydrogenase / alcohol dehydrogenase: adhE; alcohol dehydrogenase, propanol-preferring: adhA.
